Pyrimidine metabolism in Aspergillus nidulans FGSC A4
Subsystem of Aspergillus_nidulans_FGSC_A4_GCF_000149205.2-O--119.93548155246953 (zoey-rw/soil_microbe_GEMs), a genome-scale metabolic model of Aspergillus nidulans FGSC A4. It holds 13 reactions and 6 genes.
The model file names no subsystems; reactions are grouped by the subsystem or pathway that their identifiers have in BiGG, VMH, KEGG or MetaCyc, so a group may be only a fragment of its pathway.

reaction | equation | compartment | EC | gene rule | PMID
cytidine:orthophosphate D-ribosyltransferase (2.4.2.2) | cytidine + phosphate ⇌ cytosine + alpha-D-ribose 1-phosphate(2-) | cytosol | 2.4.2.2 | - | -
uridine:phosphate D-ribosyltransferase (2.4.2.3) | phosphate + uridine ⇌ alpha-D-ribose 1-phosphate(2-) + uracil | cytosol | 2.4.2.3 | - | -
ATP:UDP phosphotransferase (2.7.4.6) | ATP(4-) + UDP(3-) ⇌ ADP(3-) + UTP(4-) | mitochondrion | 2.7.4.6 | XP_681485.1 | -
ATP:CDP phosphotransferase (2.7.4.6) | ATP(4-) + CDP(3-) ⇌ ADP(3-) + CTP(4-) | cytosol | 2.7.4.6 | XP_681485.1 | -
ATP:UDP phosphotransferase (2.7.4.6) | ATP(4-) + UDP(3-) ⇌ ADP(3-) + UTP(4-) | cytosol | 2.7.4.6 | XP_681485.1 | -
ATP:dTDP phosphotransferase (2.7.4.6) | ATP(4-) + dTDP(3-) ⇌ ADP(3-) + dTTP(4-) | cytosol | 2.7.4.6 | XP_681485.1 | -
ATP:dUDP phosphotransferase (2.7.4.6) | ATP(4-) + dUDP(3-) ⇌ ADP(3-) + dUTP(4-) | cytosol | 2.7.4.6 | XP_681485.1 | -
ATP:dCDP phosphotransferase (2.7.4.6) | ATP(4-) + dCDP(3-) ⇌ ADP(3-) + dCTP(4-) | cytosol | 2.7.4.6 | XP_681485.1 | -
ATP:dTMP phosphotransferase (2.7.4.9|2.7.4.12) | ATP(4-) + dTMP(2-) ⇌ ADP(3-) + dTDP(3-) | cytosol | 2.7.4.9, 2.7.4.12 | XP_681482.1 | -
dUTP:uridine 5'-phosphotransferase (2.7.1.48) | dUTP(4-) + uridine ⇌ dUDP(3-) + H+ + UMP(2-) | cytosol | 2.7.1.48 | XP_680771.1 | -
UMP/CMP kinase (2.7.4.14|2.7.4.4) | ATP(4-) + UMP(2-) → ADP(3-) + UDP(3-) | cytosol | 2.7.4.14, 2.7.4.4 | XP_661862.1 | -
2'-Deoxycytidine diphosphate:oxidized-thioredoxin 2'-oxidoreductase (1.17.4.1) | CDP(3-) + reduced thioredoxin → dCDP(3-) + H2O + oxidized thioredoxin | cytosol | 1.17.4.1 | XP_661984.1 | -
NADPH:oxidized-thioredoxin oxidoreductase (1.8.1.9) | NADPH(4-) + oxidized thioredoxin + H+ → NADP(3-) + reduced thioredoxin | cytosol | 1.8.1.9 | XP_661185.1 | -